Methylcitrate cycle in Shewanella halifaxensis
Subsystem of Shewanella_halifaxensis_HAW-EB4_SEED_model (yw595/SEED), a genome-scale metabolic model of Shewanella halifaxensis. It holds 6 reactions and 5 genes.

reaction | equation | compartment | EC | gene rule | PMID
rxn03061: (2S,3R)-3-Hydroxybutane-1,2,3-tricarboxylate hydro-lyase | Methylisocitrate ⇌ H2O + cis-2-Methylaconitate | cytosol | 4.2.1.99 | peg.481 | -
rxn03060: 2-Hydroxybutane-1,2,3-tricarboxylate hydro-lyase | 2-Methylcitrate ⇌ H2O + cis-2-Methylaconitate | cytosol | 4.2.1.79 | peg.1951 | -
rxn00986: Propanoate:CoA ligase (AMP-forming) | PPi + Propionyladenylate → ATP + H+ + Propionate | cytosol | 6.2.1.1 | peg.1687 | -
rxn00289: (2S,3R)-3-Hydroxybutane-1,2,3-tricarboxylate pyruvate-lyase | Methylisocitrate ⇌ Pyruvate + Succinate | cytosol | 4.1.3.30 | peg.1949 | -
rxn00675: Propinol adenylate:CoA ligase (AMP-forming) | CoA + Propionyladenylate → AMP + Propionyl-CoA | cytosol | 6.2.1.1 | peg.1687 | -
rxn00679: 2-Methylcitrate oxaloacetate-lyase | H2O + Oxaloacetate + Propionyl-CoA → CoA + H+ + 2-Methylcitrate | cytosol | 4.1.3.31 | peg.1950 | -

Genes: peg.481, peg.1687, peg.1949, peg.1951, peg.1950